A KEGG organism pathway
Organism: Thiomonas arsenitoxydans (Prokaryotes > Bacteria > Betaproteobacteria > Thiomonas)
Genes are placed on KEGG's reference pathway by orthology. The organism may not use every step.

Reactions
  2-Hydroxymuconate <=> gamma-Oxalocrotonate (R03966, EC 5.3.2.6). Catalysed by 4-oxalocrotonate tautomerase: THI_3414.
  2-Hydroxy-5-methyl-cis,cis-muconate <=> 2-Oxo-5-methyl-cis-muconate (R05389, EC 5.3.2.6). Catalysed by 4-oxalocrotonate tautomerase: THI_3414.
  trans-3-Hydroxycinnamate => trans-2,3-Dihydroxycinnamate. trans-3-Hydroxycinnamate + Oxygen + NADH + H+ <=> trans-2,3-Dihydroxycinnamate + H2O + NAD+ (R06787, EC 1.14.13.127). Catalysed by 3-(3-hydroxy-phenyl)propionate hydroxylase: THI_3545.
  Phenol => 4-Hydroxybenzoate. 4-Hydroxybenzoate <=> Phenol + CO2 (R01238, EC 4.1.1.61). Catalysed by flavin prenyltransferase: ubiX (THI_3034).
  3-(3-Hydroxyphenyl)propanoic acid => 3-(2,3-Dihydroxyphenyl)propanoate. 3-(3-Hydroxyphenyl)propanoic acid + Oxygen + NADH + H+ <=> 3-(2,3-Dihydroxyphenyl)propanoate + H2O + NAD+ (R06786, EC 1.14.13.127). Catalysed by 3-(3-hydroxy-phenyl)propionate hydroxylase: THI_3545.

The pathway described above: Degradation of aromatic compounds - Thiomonas arsenitoxydans
KEGG pathway thi01220
Class: Pathway map

Microorganisms are known to be capable of degrading diverse chemical substances including man-made chemicals in the environment that are mostly aromatic compounds. This diagram illustrates combination patterns of reaction modules for biodegradation of aromatic compounds, consisting of three main types of ring dihydroxylation modules, followed by meta- or ortho-cleavage modules, together with an optional preprocessing module for converting methyl group to carboxyl group on the aromatic ring.
